# Fatty acid metabolism - Spirosoma taeanense
KEGG pathway stae01212
Organism: Spirosoma taeanense (Prokaryotes > Bacteria > Bacteroidota > Spirosoma)
Derived from the reference map by orthology, which does not show that the pathway is active here.
Only part of this genome's gene assignments is listed here.
Class: Pathway map

Fatty acid biosynthesis, elongation (module M00083, complete in this genome)
(1) Acetyl-[acyl-carrier protein] + Malonyl-[acyl-carrier protein] => Acetoacetyl-[acp]. Acetyl-[acyl-carrier protein] + Malonyl-[acyl-carrier protein] <=> Acetoacetyl-[acp] + CO2 + Acyl-carrier protein (R04355, EC 2.3.1.179). Catalysed by 3-oxoacyl-[acyl-carrier-protein] synthase II: fabF (HNV11_00015).
(2) Acetoacetyl-[acp] => (3R)-3-Hydroxybutanoyl-[acyl-carrier protein]. (3R)-3-Hydroxybutanoyl-[acyl-carrier protein] + NADP+ <=> Acetoacetyl-[acp] + NADPH + H+ (R04533, EC 1.1.1.100). Catalysed by 3-oxoacyl-[acyl-carrier protein] reductase: HNV11_00990, HNV11_02565, fabG (HNV11_15455).
(3) (3R)-3-Hydroxybutanoyl-[acyl-carrier protein] => But-2-enoyl-[acyl-carrier protein]. (3R)-3-Hydroxybutanoyl-[acyl-carrier protein] <=> But-2-enoyl-[acyl-carrier protein] + H2O (R04428, EC 4.2.1.59). Catalysed by UDP-3-O-[3-hydroxymyristoyl] N-acetylglucosamine deacetylase / 3-hydroxyacyl-[acyl-carrier-protein] dehydratase: HNV11_18110.
(4) But-2-enoyl-[acyl-carrier protein] => Butyryl-[acp]. Butyryl-[acp] + NAD+ <=> But-2-enoyl-[acyl-carrier protein] + NADH + H+ (R04429, EC 1.3.1.9). Catalysed by enoyl-[acyl-carrier protein] reductase I: HNV11_22585. Alternatively: Butyryl-[acp] + NADP+ <=> But-2-enoyl-[acyl-carrier protein] + NADPH + H+ (R04430, EC 1.3.1.10). Catalysed by enoyl-[acyl-carrier protein] reductase I: HNV11_22585.
(5) Butyryl-[acp] + Malonyl-[acyl-carrier protein] => 3-Oxohexanoyl-[acp]. Butyryl-[acp] + Malonyl-[acyl-carrier protein] <=> 3-Oxohexanoyl-[acp] + CO2 + Acyl-carrier protein (R04952, EC 2.3.1.179). Catalysed by 3-oxoacyl-[acyl-carrier-protein] synthase II: fabF.
(6) 3-Oxohexanoyl-[acp] => (3R)-3-Hydroxyhexanoyl-[acyl-carrier protein]. (3R)-3-Hydroxyhexanoyl-[acyl-carrier protein] + NADP+ <=> 3-Oxohexanoyl-[acp] + NADPH + H+ (R04953, EC 1.1.1.100). Catalysed by 3-oxoacyl-[acyl-carrier protein] reductase: HNV11_00990, HNV11_02565, fabG.
(7) (3R)-3-Hydroxyhexanoyl-[acyl-carrier protein] => trans-Hex-2-enoyl-[acp]. (3R)-3-Hydroxyhexanoyl-[acyl-carrier protein] <=> trans-Hex-2-enoyl-[acp] + H2O (R04954, EC 4.2.1.59). Catalysed by UDP-3-O-[3-hydroxymyristoyl] N-acetylglucosamine deacetylase / 3-hydroxyacyl-[acyl-carrier-protein] dehydratase: HNV11_18110.
(8) trans-Hex-2-enoyl-[acp] => Hexanoyl-[acp]. Hexanoyl-[acp] + NAD+ <=> trans-Hex-2-enoyl-[acp] + NADH + H+ (R04955, EC 1.3.1.9). Catalysed by enoyl-[acyl-carrier protein] reductase I: HNV11_22585. Alternatively: Hexanoyl-[acp] + NADP+ <=> trans-Hex-2-enoyl-[acp] + NADPH + H+ (R04956, EC 1.3.1.10). Catalysed by enoyl-[acyl-carrier protein] reductase I: HNV11_22585.
(9) Hexanoyl-[acp] + Malonyl-[acyl-carrier protein] => 3-Oxooctanoyl-[acp]. Hexanoyl-[acp] + Malonyl-[acyl-carrier protein] <=> 3-Oxooctanoyl-[acp] + CO2 + Acyl-carrier protein (R04957, EC 2.3.1.179). Catalysed by 3-oxoacyl-[acyl-carrier-protein] synthase II: fabF.
(10) 3-Oxooctanoyl-[acp] => (3R)-3-Hydroxyoctanoyl-[acyl-carrier protein]. (3R)-3-Hydroxyoctanoyl-[acyl-carrier protein] + NADP+ <=> 3-Oxooctanoyl-[acp] + NADPH + H+ (R04536, EC 1.1.1.100). Catalysed by 3-oxoacyl-[acyl-carrier protein] reductase: HNV11_00990, HNV11_02565, fabG.
(11) (3R)-3-Hydroxyoctanoyl-[acyl-carrier protein] => trans-Oct-2-enoyl-[acp]. (3R)-3-Hydroxyoctanoyl-[acyl-carrier protein] <=> trans-Oct-2-enoyl-[acp] + H2O (R04537, EC 4.2.1.59). Catalysed by UDP-3-O-[3-hydroxymyristoyl] N-acetylglucosamine deacetylase / 3-hydroxyacyl-[acyl-carrier-protein] dehydratase: HNV11_18110.
(12) trans-Oct-2-enoyl-[acp] => Octanoyl-[acp]. Octanoyl-[acp] + NAD+ <=> trans-Oct-2-enoyl-[acp] + NADH + H+ (R04958, EC 1.3.1.9). Catalysed by enoyl-[acyl-carrier protein] reductase I: HNV11_22585. Alternatively: Octanoyl-[acp] + NADP+ <=> trans-Oct-2-enoyl-[acp] + NADPH + H+ (R04959, EC 1.3.1.10). Catalysed by enoyl-[acyl-carrier protein] reductase I: HNV11_22585.
(13) Octanoyl-[acp] + Malonyl-[acyl-carrier protein] => 3-Oxodecanoyl-[acp]. Octanoyl-[acp] + Malonyl-[acyl-carrier protein] <=> 3-Oxodecanoyl-[acp] + CO2 + Acyl-carrier protein (R04960, EC 2.3.1.179). Catalysed by 3-oxoacyl-[acyl-carrier-protein] synthase II: fabF.
(14) 3-Oxodecanoyl-[acp] => (3R)-3-Hydroxydecanoyl-[acyl-carrier protein]. (3R)-3-Hydroxydecanoyl-[acyl-carrier protein] + NADP+ <=> 3-Oxodecanoyl-[acp] + NADPH (R04534, EC 1.1.1.100). Catalysed by 3-oxoacyl-[acyl-carrier protein] reductase: HNV11_00990, HNV11_02565, fabG.
(15) (3R)-3-Hydroxydecanoyl-[acyl-carrier protein] => trans-Dec-2-enoyl-[acp]. (3R)-3-Hydroxydecanoyl-[acyl-carrier protein] <=> trans-Dec-2-enoyl-[acp] + H2O (R04535, EC 4.2.1.59). Catalysed by UDP-3-O-[3-hydroxymyristoyl] N-acetylglucosamine deacetylase / 3-hydroxyacyl-[acyl-carrier-protein] dehydratase: HNV11_18110.
(16) trans-Dec-2-enoyl-[acp] => Decanoyl-[acp]. Decanoyl-[acp] + NAD+ <=> trans-Dec-2-enoyl-[acp] + NADH + H+ (R04961, EC 1.3.1.9). Catalysed by enoyl-[acyl-carrier protein] reductase I: HNV11_22585. Alternatively: Decanoyl-[acp] + NADP+ <=> trans-Dec-2-enoyl-[acp] + NADPH + H+ (R04962, EC 1.3.1.10). Catalysed by enoyl-[acyl-carrier protein] reductase I: HNV11_22585.
(17) Decanoyl-[acp] + Malonyl-[acyl-carrier protein] => 3-Oxododecanoyl-[acp]. Decanoyl-[acp] + Malonyl-[acyl-carrier protein] <=> 3-Oxododecanoyl-[acp] + CO2 + Acyl-carrier protein (R04963, EC 2.3.1.179). Catalysed by 3-oxoacyl-[acyl-carrier-protein] synthase II: fabF.
(18) 3-Oxododecanoyl-[acp] => (3R)-3-Hydroxydodecanoyl-[acyl-carrier protein]. (3R)-3-Hydroxydodecanoyl-[acyl-carrier protein] + NADP+ <=> 3-Oxododecanoyl-[acp] + NADPH + H+ (R04964, EC 1.1.1.100). Catalysed by 3-oxoacyl-[acyl-carrier protein] reductase: HNV11_00990, HNV11_02565, fabG.
(19) (3R)-3-Hydroxydodecanoyl-[acyl-carrier protein] => trans-Dodec-2-enoyl-[acp]. (3R)-3-Hydroxydodecanoyl-[acyl-carrier protein] <=> trans-Dodec-2-enoyl-[acp] + H2O (R04965, EC 4.2.1.59). Catalysed by UDP-3-O-[3-hydroxymyristoyl] N-acetylglucosamine deacetylase / 3-hydroxyacyl-[acyl-carrier-protein] dehydratase: HNV11_18110.
(20) trans-Dodec-2-enoyl-[acp] => Dodecanoyl-[acyl-carrier protein]. Dodecanoyl-[acyl-carrier protein] + NAD+ <=> trans-Dodec-2-enoyl-[acp] + NADH + H+ (R04724, EC 1.3.1.9). Catalysed by enoyl-[acyl-carrier protein] reductase I: HNV11_22585. Alternatively: Dodecanoyl-[acyl-carrier protein] + NADP+ <=> trans-Dodec-2-enoyl-[acp] + NADPH + H+ (R04725, EC 1.3.1.10). Catalysed by enoyl-[acyl-carrier protein] reductase I: HNV11_22585.
(21) Dodecanoyl-[acyl-carrier protein] + Malonyl-[acyl-carrier protein] => 3-Oxotetradecanoyl-[acp]. Dodecanoyl-[acyl-carrier protein] + Malonyl-[acyl-carrier protein] <=> 3-Oxotetradecanoyl-[acp] + CO2 + Acyl-carrier protein (R04726, EC 2.3.1.179). Catalysed by 3-oxoacyl-[acyl-carrier-protein] synthase II: fabF.
(22) 3-Oxotetradecanoyl-[acp] => (3R)-3-Hydroxytetradecanoyl-[acyl-carrier protein]. (3R)-3-Hydroxytetradecanoyl-[acyl-carrier protein] + NADP+ <=> 3-Oxotetradecanoyl-[acp] + NADPH + H+ (R04566, EC 1.1.1.100). Catalysed by 3-oxoacyl-[acyl-carrier protein] reductase: HNV11_00990, HNV11_02565, fabG.
(23) (3R)-3-Hydroxytetradecanoyl-[acyl-carrier protein] => trans-Tetradec-2-enoyl-[acp]. (3R)-3-Hydroxytetradecanoyl-[acyl-carrier protein] <=> trans-Tetradec-2-enoyl-[acp] + H2O (R04568, EC 4.2.1.59). Catalysed by UDP-3-O-[3-hydroxymyristoyl] N-acetylglucosamine deacetylase / 3-hydroxyacyl-[acyl-carrier-protein] dehydratase: HNV11_18110.
(24) trans-Tetradec-2-enoyl-[acp] => Tetradecanoyl-[acp]. Tetradecanoyl-[acp] + NAD+ <=> trans-Tetradec-2-enoyl-[acp] + NADH + H+ (R04966, EC 1.3.1.9). Catalysed by enoyl-[acyl-carrier protein] reductase I: HNV11_22585. Alternatively: Tetradecanoyl-[acp] + NADP+ <=> trans-Tetradec-2-enoyl-[acp] + NADPH + H+ (R04967, EC 1.3.1.10). Catalysed by enoyl-[acyl-carrier protein] reductase I: HNV11_22585.
(25) Tetradecanoyl-[acp] + Malonyl-[acyl-carrier protein] => 3-Oxohexadecanoyl-[acp]. Tetradecanoyl-[acp] + Malonyl-[acyl-carrier protein] <=> 3-Oxohexadecanoyl-[acp] + CO2 + Acyl-carrier protein (R04968, EC 2.3.1.179). Catalysed by 3-oxoacyl-[acyl-carrier-protein] synthase II: fabF.
(26) 3-Oxohexadecanoyl-[acp] => (3R)-3-Hydroxypalmitoyl-[acyl-carrier protein]. (3R)-3-Hydroxypalmitoyl-[acyl-carrier protein] + NADP+ <=> 3-Oxohexadecanoyl-[acp] + NADPH + H+ (R04543, EC 1.1.1.100). Catalysed by 3-oxoacyl-[acyl-carrier protein] reductase: HNV11_00990, HNV11_02565, fabG.
(27) (3R)-3-Hydroxypalmitoyl-[acyl-carrier protein] => trans-Hexadec-2-enoyl-[acp]. (3R)-3-Hydroxypalmitoyl-[acyl-carrier protein] <=> trans-Hexadec-2-enoyl-[acp] + H2O (R04544, EC 4.2.1.59). Catalysed by UDP-3-O-[3-hydroxymyristoyl] N-acetylglucosamine deacetylase / 3-hydroxyacyl-[acyl-carrier-protein] dehydratase: HNV11_18110.
(28) trans-Hexadec-2-enoyl-[acp] => Hexadecanoyl-[acp]. Hexadecanoyl-[acp] + NAD+ <=> trans-Hexadec-2-enoyl-[acp] + NADH + H+ (R04969, EC 1.3.1.9). Catalysed by enoyl-[acyl-carrier protein] reductase I: HNV11_22585. Alternatively: Hexadecanoyl-[acp] + NADP+ <=> trans-Hexadec-2-enoyl-[acp] + NADPH + H+ (R04970, EC 1.3.1.10). Catalysed by enoyl-[acyl-carrier protein] reductase I: HNV11_22585.

beta-Oxidation (module M00087, complete in this genome)
(1) Palmitoyl-CoA => trans-Hexadec-2-enoyl-CoA. Palmitoyl-CoA + FAD <=> trans-Hexadec-2-enoyl-CoA + FADH2 (R01279, EC 1.3.8.7). Catalysed by acyl-CoA dehydrogenase: HNV11_21645.
(2) trans-Hexadec-2-enoyl-CoA <=> (S)-3-Hydroxyhexadecanoyl-CoA. (S)-3-Hydroxyhexadecanoyl-CoA <=> trans-Hexadec-2-enoyl-CoA + H2O (R04738, EC 4.2.1.17). Catalysed by 3-hydroxyacyl-CoA dehydrogenase / enoyl-CoA hydratase / 3-hydroxybutyryl-CoA epimerase: HNV11_01970.
(3) (S)-3-Hydroxyhexadecanoyl-CoA <=> 3-Oxopalmitoyl-CoA. (S)-3-Hydroxyhexadecanoyl-CoA + NAD+ <=> 3-Oxopalmitoyl-CoA + NADH + H+ (R04737, EC 1.1.1.35). Catalysed by 3-hydroxyacyl-CoA dehydrogenase / enoyl-CoA hydratase / 3-hydroxybutyryl-CoA epimerase: HNV11_01970; 3-hydroxyacyl-CoA dehydrogenase: HNV11_01060.
(4) 3-Oxopalmitoyl-CoA <=> Tetradecanoyl-CoA + Acetyl-CoA. Tetradecanoyl-CoA + Acetyl-CoA <=> CoA + 3-Oxopalmitoyl-CoA (R03991, EC 2.3.1.16). Catalysed by acetyl-CoA acyltransferase: HNV11_21065.
(5) Tetradecanoyl-CoA => trans-Tetradec-2-enoyl-CoA. Tetradecanoyl-CoA + FAD <=> trans-Tetradec-2-enoyl-CoA + FADH2 (R03990, EC 1.3.8.7). Catalysed by acyl-CoA dehydrogenase: HNV11_21645.
(6) trans-Tetradec-2-enoyl-CoA <=> (S)-3-Hydroxytetradecanoyl-CoA. (S)-3-Hydroxytetradecanoyl-CoA <=> trans-Tetradec-2-enoyl-CoA + H2O (R04740, EC 4.2.1.17). Catalysed by 3-hydroxyacyl-CoA dehydrogenase / enoyl-CoA hydratase / 3-hydroxybutyryl-CoA epimerase: HNV11_01970.
(7) (S)-3-Hydroxytetradecanoyl-CoA <=> 3-Oxotetradecanoyl-CoA. (S)-3-Hydroxytetradecanoyl-CoA + NAD+ <=> 3-Oxotetradecanoyl-CoA + NADH (R04739, EC 1.1.1.35). Catalysed by 3-hydroxyacyl-CoA dehydrogenase / enoyl-CoA hydratase / 3-hydroxybutyryl-CoA epimerase: HNV11_01970; 3-hydroxyacyl-CoA dehydrogenase: HNV11_01060.
(8) 3-Oxotetradecanoyl-CoA <=> Lauroyl-CoA + Acetyl-CoA. Lauroyl-CoA + Acetyl-CoA <=> CoA + 3-Oxotetradecanoyl-CoA (R03858, EC 2.3.1.16). Catalysed by acetyl-CoA acyltransferase: HNV11_21065.
(9) Lauroyl-CoA => 2-trans-Dodecenoyl-CoA. Lauroyl-CoA + FAD <=> 2-trans-Dodecenoyl-CoA + FADH2 (R03857, EC 1.3.8.7). Catalysed by acyl-CoA dehydrogenase: HNV11_21645.
(10) 2-trans-Dodecenoyl-CoA <=> (S)-3-Hydroxydodecanoyl-CoA. (S)-3-Hydroxydodecanoyl-CoA <=> 2-trans-Dodecenoyl-CoA + H2O (R04170, EC 4.2.1.17). Catalysed by 3-hydroxyacyl-CoA dehydrogenase / enoyl-CoA hydratase / 3-hydroxybutyryl-CoA epimerase: HNV11_01970.
(11) (S)-3-Hydroxydodecanoyl-CoA <=> 3-Oxododecanoyl-CoA. (S)-3-Hydroxydodecanoyl-CoA + NAD+ <=> 3-Oxododecanoyl-CoA + NADH + H+ (R04741, EC 1.1.1.35). Catalysed by 3-hydroxyacyl-CoA dehydrogenase / enoyl-CoA hydratase / 3-hydroxybutyryl-CoA epimerase: HNV11_01970; 3-hydroxyacyl-CoA dehydrogenase: HNV11_01060.
(12) 3-Oxododecanoyl-CoA <=> Decanoyl-CoA + Acetyl-CoA. Decanoyl-CoA + Acetyl-CoA <=> CoA + 3-Oxododecanoyl-CoA (R04742, EC 2.3.1.16). Catalysed by acetyl-CoA acyltransferase: HNV11_21065.
(13) Decanoyl-CoA => trans-Dec-2-enoyl-CoA. Decanoyl-CoA + FAD <=> trans-Dec-2-enoyl-CoA + FADH2 (R04754, EC 1.3.8.7). Catalysed by acyl-CoA dehydrogenase: HNV11_21645.
(14) trans-Dec-2-enoyl-CoA <=> (S)-Hydroxydecanoyl-CoA. (S)-Hydroxydecanoyl-CoA <=> trans-Dec-2-enoyl-CoA + H2O (R04744, EC 4.2.1.17). Catalysed by 3-hydroxyacyl-CoA dehydrogenase / enoyl-CoA hydratase / 3-hydroxybutyryl-CoA epimerase: HNV11_01970.
(15) (S)-Hydroxydecanoyl-CoA <=> 3-Oxodecanoyl-CoA. (S)-Hydroxydecanoyl-CoA + NAD+ <=> 3-Oxodecanoyl-CoA + NADH + H+ (R04743, EC 1.1.1.35). Catalysed by 3-hydroxyacyl-CoA dehydrogenase: HNV11_01060.
(16) 3-Oxodecanoyl-CoA <=> Octanoyl-CoA + Acetyl-CoA. Octanoyl-CoA + Acetyl-CoA <=> CoA + 3-Oxodecanoyl-CoA (R03778, EC 2.3.1.16). Catalysed by acetyl-CoA acyltransferase: HNV11_21065.
(17) Octanoyl-CoA => trans-Oct-2-enoyl-CoA. Octanoyl-CoA + FAD <=> trans-Oct-2-enoyl-CoA + FADH2 (R03777, EC 1.3.8.7). Catalysed by acyl-CoA dehydrogenase: HNV11_21645.
(18) trans-Oct-2-enoyl-CoA <=> (S)-3-Hydroxyoctanoyl-CoA. (S)-3-Hydroxyoctanoyl-CoA <=> trans-Oct-2-enoyl-CoA + H2O (R04746, EC 4.2.1.17). Catalysed by 3-hydroxyacyl-CoA dehydrogenase / enoyl-CoA hydratase / 3-hydroxybutyryl-CoA epimerase: HNV11_01970.
(19) (S)-3-Hydroxyoctanoyl-CoA <=> 3-Oxooctanoyl-CoA. (S)-3-Hydroxyoctanoyl-CoA + NAD+ <=> 3-Oxooctanoyl-CoA + NADH + H+ (R04745, EC 1.1.1.35). Catalysed by 3-hydroxyacyl-CoA dehydrogenase / enoyl-CoA hydratase / 3-hydroxybutyryl-CoA epimerase: HNV11_01970; 3-hydroxyacyl-CoA dehydrogenase: HNV11_01060.
(20) 3-Oxooctanoyl-CoA <=> Hexanoyl-CoA + Acetyl-CoA. Hexanoyl-CoA + Acetyl-CoA <=> CoA + 3-Oxooctanoyl-CoA (R04747, EC 2.3.1.16). Catalysed by acetyl-CoA acyltransferase: HNV11_21065.
(21) Hexanoyl-CoA => trans-Hex-2-enoyl-CoA. Hexanoyl-CoA + FAD <=> trans-Hex-2-enoyl-CoA + FADH2 (R04751, EC 1.3.8.1, 1.3.8.7). Catalysed by butyryl-CoA dehydrogenase: HNV11_18985; acyl-CoA dehydrogenase: HNV11_21645.
(22) trans-Hex-2-enoyl-CoA <=> (S)-Hydroxyhexanoyl-CoA. (S)-Hydroxyhexanoyl-CoA <=> trans-Hex-2-enoyl-CoA + H2O (R04749, EC 4.2.1.17). Catalysed by 3-hydroxyacyl-CoA dehydrogenase / enoyl-CoA hydratase / 3-hydroxybutyryl-CoA epimerase: HNV11_01970.
(23) (S)-Hydroxyhexanoyl-CoA <=> 3-Oxohexanoyl-CoA. (S)-Hydroxyhexanoyl-CoA + NAD+ <=> 3-Oxohexanoyl-CoA + NADH + H+ (R04748, EC 1.1.1.35). Catalysed by 3-hydroxyacyl-CoA dehydrogenase / enoyl-CoA hydratase / 3-hydroxybutyryl-CoA epimerase: HNV11_01970; 3-hydroxyacyl-CoA dehydrogenase: HNV11_01060.
(24) 3-Oxohexanoyl-CoA <=> Butanoyl-CoA + Acetyl-CoA. Acetyl-CoA + Butanoyl-CoA <=> CoA + 3-Oxohexanoyl-CoA (R01177, EC 2.3.1.16, 2.3.1.9). Catalysed by acetyl-CoA C-acetyltransferase: HNV11_01965, HNV11_16000; acetyl-CoA acyltransferase: HNV11_21065.
(25) Butanoyl-CoA <=> Crotonoyl-CoA. Butanoyl-CoA + FAD <=> FADH2 + Crotonoyl-CoA (R01175, EC 1.3.8.1, 1.3.8.7). Catalysed by butyryl-CoA dehydrogenase: HNV11_18985; acyl-CoA dehydrogenase: HNV11_21645.
(26) Crotonoyl-CoA <=> (S)-3-Hydroxybutanoyl-CoA. (S)-3-Hydroxybutanoyl-CoA <=> Crotonoyl-CoA + H2O (R03026, EC 4.2.1.17). Catalysed by 3-hydroxyacyl-CoA dehydrogenase / enoyl-CoA hydratase / 3-hydroxybutyryl-CoA epimerase: HNV11_01970.
(27) (S)-3-Hydroxybutanoyl-CoA <=> Acetoacetyl-CoA. (S)-3-Hydroxybutanoyl-CoA + NAD+ <=> Acetoacetyl-CoA + NADH + H+ (R01975, EC 1.1.1.35). Catalysed by 3-hydroxyacyl-CoA dehydrogenase / enoyl-CoA hydratase / 3-hydroxybutyryl-CoA epimerase: HNV11_01970; 3-hydroxyacyl-CoA dehydrogenase: HNV11_01060.
(28) Acetoacetyl-CoA <=> Acetyl-CoA. 2 Acetyl-CoA <=> CoA + Acetoacetyl-CoA (R00238, EC 2.3.1.16, 2.3.1.9). Catalysed by acetyl-CoA C-acetyltransferase: HNV11_01965, HNV11_16000; acetyl-CoA acyltransferase: HNV11_21065.

Fatty acid biosynthesis, initiation (module M00082, complete in this genome)
(1) Acetyl-CoA => Malonyl-CoA. ATP + Acetyl-CoA + HCO3- <=> ADP + Orthophosphate + Malonyl-CoA (R00742, EC 6.4.1.2). Catalysed by acetyl-CoA carboxylase, biotin carboxylase subunit: accC (HNV11_21690); acetyl-CoA carboxylase carboxyl transferase subunit alpha: HNV11_08525; acetyl-CoA carboxylase carboxyl transferase subunit beta: HNV11_01375; acetyl-CoA carboxylase biotin carboxyl carrier protein: accB (HNV11_21685).
(2) Malonyl-CoA => Malonyl-[acyl-carrier protein]. Malonyl-CoA + Acyl-carrier protein <=> CoA + Malonyl-[acyl-carrier protein] (R01626, EC 2.3.1.39). Catalysed by [acyl-carrier-protein] S-malonyltransferase: fabD (HNV11_20800).
(3) From the substrate of step 1: Acetyl-CoA => Acetyl-[acyl-carrier protein]. Reaction R01624.
(4) Acetyl-[acyl-carrier protein] + Malonyl-[acyl-carrier protein] => Acetoacetyl-[acp]. Reaction R04355 (fabF), as in step 1 of module M00083.
Alternative to steps 3-4: Acetyl-CoA + Malonyl-[acyl-carrier protein] => Acetoacetyl-[acp]. Acetyl-CoA + Malonyl-[acyl-carrier protein] <=> Acetoacetyl-[acp] + CoA + CO2 (R10707, EC 2.3.1.180). Catalysed by 3-oxoacyl-[acyl-carrier-protein] synthase III: HNV11_02335, HNV11_04160, HNV11_06080, HNV11_13045, HNV11_21675.

Further reactions
Hexadecanoic acid => Palmitoyl-CoA. ATP + Hexadecanoic acid + CoA <=> AMP + Palmitoyl-CoA + Diphosphate (R01280, EC 6.2.1.3). Catalysed by long-chain-fatty-acid---CoA ligase: HNV11_00695.
Hexadecanoyl-[acp] => 3-Oxostearoyl-[acp]. Hexadecanoyl-[acp] + Malonyl-[acyl-carrier protein] <=> 3-Oxostearoyl-[acp] + Acyl-carrier protein + CO2 (R07762, EC 2.3.1.179). Catalysed by 3-oxoacyl-[acyl-carrier-protein] synthase II: fabF.
3-Oxostearoyl-[acp] => (3R)-3-Hydroxyoctadecanoyl-[acyl-carrier protein]. 3-Oxostearoyl-[acp] + NADPH + H+ <=> (3R)-3-Hydroxyoctadecanoyl-[acyl-carrier protein] + NADP+ (R07763, EC 1.1.1.100). Catalysed by 3-oxoacyl-[acyl-carrier protein] reductase: HNV11_00990, HNV11_02565, fabG.
(2E)-Octadecenoyl-[acp] => Octadecanoyl-[acyl-carrier protein]. (2E)-Octadecenoyl-[acp] + NADH + H+ <=> Octadecanoyl-[acyl-carrier protein] + NAD+ (R07765, EC 1.3.1.9). Catalysed by enoyl-[acyl-carrier protein] reductase I: HNV11_22585.
Links Stearoyl-CoA and Oleoyl-CoA. Stearoyl-CoA + 2 Ferrocytochrome b5 + Oxygen + 2 H+ <=> Oleoyl-CoA + 2 Ferricytochrome b5 + 2 H2O (R02222, EC 1.14.19.1). Catalysed by stearoyl-CoA desaturase (Delta-9 desaturase): HNV11_10100.

Modules complete in this genome
beta-Oxidation, acyl-CoA synthesis (M00086)
Fatty acid biosynthesis, initiation (M00082)
Fatty acid biosynthesis, elongation (M00083)
beta-Oxidation (M00087)
